# Metabolic pathways - Cellulosilyticum sp. WCF-2 (part 5 of 6)
KEGG pathway cew01100
Organism: Cellulosilyticum sp. WCF-2 (Prokaryotes > Bacteria > Clostridia > Cellulosilyticum)
Derived from the reference map by orthology, which does not show that the pathway is active here.

[Further reactions]
  Adenylyl sulfate <=> P1,P4-Bis(5'-adenosyl)tetraphosphate. Adenylyl sulfate + ATP <=> Sulfate + P1,P4-Bis(5'-adenosyl)tetraphosphate (R01618, EC 2.7.7.53). Catalysed by ATP adenylyltransferase: EKH84_02555.
  Adenosine <=> Adenine. Adenosine + Orthophosphate <=> Adenine + alpha-D-Ribose 1-phosphate (R01561, EC 2.4.2.1). Catalysed by purine-nucleoside phosphorylase: deoD; purine-nucleoside/S-methyl-5'-thioadenosine phosphorylase / adenosine deaminase: pgeF; purine/pyrimidine-nucleoside phosphorylase: EKH84_08700.
  AMP <=> Adenine. AMP + Diphosphate <=> Adenine + 5-Phospho-alpha-D-ribose 1-diphosphate (R00190, EC 2.4.2.7). Catalysed by adenine phosphoribosyltransferase: EKH84_15355.
  P1,P4-Bis(5'-adenosyl)tetraphosphate <=> ADP. ADP + ATP <=> Orthophosphate + P1,P4-Bis(5'-adenosyl)tetraphosphate (R00126, EC 2.7.7.53). Catalysed by ATP adenylyltransferase: EKH84_02555.
  ATP <=> AMP. ATP + H2O <=> AMP + Diphosphate (R00087, EC 3.6.1.9). Catalysed by nucleoside triphosphate diphosphatase: mazG.
  ATP <=> 3',5'-Cyclic AMP. ATP <=> 3',5'-Cyclic AMP + Diphosphate (R00089, EC 4.6.1.1). Catalysed by adenylate cyclase: EKH84_08380, EKH84_18080.
  3',5'-Cyclic AMP <=> AMP. 3',5'-Cyclic AMP + H2O <=> AMP (R00191, EC 3.1.4.17). Catalysed by 3',5'-cyclic-nucleotide phosphodiesterase: EKH84_10335.
  dATP <=> dADP. dATP + Pyruvate <=> dADP + Phosphoenolpyruvate (R01138, EC 2.7.1.40). Catalysed by pyruvate kinase: pyk.
  dADP <=> dAMP. ATP + dAMP <=> ADP + dADP (R01547, EC 2.7.4.3). Catalysed by adenylate kinase: EKH84_21190.
  dAMP <=> Deoxyadenosine. dAMP + H2O <=> Deoxyadenosine + Orthophosphate (R02088, EC 3.1.3.5). Catalysed by 5'-nucleotidase: EKH84_06520.
  Deoxyadenosine <=> Deoxyinosine. Deoxyadenosine + H2O <=> Deoxyinosine + Ammonia (R02556, EC 3.5.4.4). Catalysed by adenosine deaminase: add.
  Deoxyadenosine <=> Adenine. Deoxyadenosine + Orthophosphate <=> Adenine + 2-Deoxy-D-ribose 1-phosphate (R02557, EC 2.4.2.1). Catalysed by purine-nucleoside phosphorylase: deoD.
  ATP <=> dATP. ATP + Formate <=> dATP + CO2 + H2O (R11634, EC 1.1.98.6). Catalysed by ribonucleoside-triphosphate reductase (formate): nrdD.
  Cob(I)yrinate a,c diamide <=> Adenosyl cobyrinate a,c diamide. Cob(I)yrinate a,c diamide + ATP <=> Adenosyl cobyrinate a,c diamide + Triphosphate (R05220, EC 2.5.1.17). Catalysed by cob(I)alamin adenosyltransferase: EKH84_17675.
  1-(5'-Phosphoribosyl)-5-amino-4-imidazolecarboxamide <=> 5-Amino-4-imidazolecarboxyamide. 1-(5'-Phosphoribosyl)-5-amino-4-imidazolecarboxamide + Diphosphate <=> 5-Amino-4-imidazolecarboxyamide + 5-Phospho-alpha-D-ribose 1-diphosphate (R04378, EC 2.4.2.7). Catalysed by adenine phosphoribosyltransferase: EKH84_15355.
  Hypoxanthine <=> Adenine. Adenine + H2O <=> Hypoxanthine + Ammonia (R01244, EC 3.5.4.2). Catalysed by adenine deaminase: ade (EKH84_11485).
  Hypoxanthine <=> Deoxyinosine. Deoxyinosine + Orthophosphate <=> Hypoxanthine + 2-Deoxy-D-ribose 1-phosphate (R02748, EC 2.4.2.1). Catalysed by purine-nucleoside phosphorylase: deoD.
  IMP <=> Hypoxanthine. IMP + Diphosphate <=> Hypoxanthine + 5-Phospho-alpha-D-ribose 1-diphosphate (R01132, EC 2.4.2.8). Catalysed by hypoxanthine phosphoribosyltransferase: hpt.
  Dimethylallyl diphosphate <=> tRNA containing 6-isopentenyladenosine. Dimethylallyl diphosphate + tRNA adenine <=> Diphosphate + tRNA containing 6-isopentenyladenosine (R01122, EC 2.5.1.75). Catalysed by tRNA dimethylallyltransferase: miaA (EKH84_13900).
  2-Oxobutanoate <=> Propanoyl-CoA. 2 Oxidized ferredoxin + 2-Oxobutanoate + CoA <=> 2 Reduced ferredoxin + Propanoyl-CoA + CO2 + 2 H+ (R01199, EC 1.2.7.1). Catalysed by pyruvate ferredoxin oxidoreductase alpha subunit: porA; pyruvate ferredoxin oxidoreductase beta subunit: EKH84_02295; pyruvate ferredoxin oxidoreductase delta subunit: EKH84_02305; pyruvate ferredoxin oxidoreductase gamma subunit: EKH84_02310.
  2-Oxobutanoate <=> Propanoyl-CoA. 2-Oxobutanoate + CoA <=> Propanoyl-CoA + Formate (R06987, EC 2.3.1.54). Catalysed by formate C-acetyltransferase: pflB.
  alpha-D-Glucose <=> D-Fructose (R00878, EC 5.3.1.5). Catalysed by xylose isomerase: xylA (EKH84_03050).
  D-Fructose <=> D-Fructose 6-phosphate. ATP + D-Fructose <=> ADP + D-Fructose 6-phosphate (R00760, EC 2.7.1.4). Catalysed by fructokinase: EKH84_03135, EKH84_06635, EKH84_20010.
  D-Fructose 1-phosphate <=> Glycerone phosphate. D-Fructose 1-phosphate <=> Glycerone phosphate + D-Glyceraldehyde (R02568, EC 4.1.2.13). Catalysed by fructose-bisphosphate aldolase, class II: fba.
  D-Fructose 1-phosphate <=> D-Fructose 1,6-bisphosphate. ATP + D-Fructose 1-phosphate <=> ADP + D-Fructose 1,6-bisphosphate (R13203, EC 2.7.1.56). Catalysed by 1-phosphofructokinase: pfkB (EKH84_00605), EKH84_13150.
  D-Fructose <=> D-Fructose 1-phosphate. Protein N(pi)-phospho-L-histidine + D-Fructose <=> Protein histidine + D-Fructose 1-phosphate (R03232, EC 2.7.1.202). Catalysed by fructose PTS system EIIBC or EIIC component: EKH84_00610.
  alpha-D-Glucose <=> beta-D-Glucose (R01602, EC 5.1.3.3). Catalysed by aldose 1-epimerase: EKH84_05900, EKH84_17715.
  beta-D-Glucose <=> beta-D-Glucose 6-phosphate. ATP + beta-D-Glucose <=> ADP + beta-D-Glucose 6-phosphate (R01600, EC 2.7.1.2). Catalysed by glucokinase: EKH84_10770.
  alpha-D-Glucose 6-phosphate <=> alpha-D-Glucose. Protein N(pi)-phospho-L-histidine + D-Glucose <=> Protein histidine + alpha-D-Glucose 6-phosphate (R02738, EC 2.7.1.199). Catalysed by glucose PTS system EIICBA or EIICB component: EKH84_04895, EKH84_08695.
  CTP <=> CMP. CTP + H2O <=> CMP + Diphosphate (R00515, EC 3.6.1.9, 3.6.1.-). Catalysed by nucleoside triphosphate diphosphatase: mazG; nucleoside triphosphate pyrophosphatase: EKH84_12630.
  CMP <=> Cytidine. CMP + H2O <=> Cytidine + Orthophosphate (R00511, EC 3.1.3.5). Catalysed by 5'-nucleotidase: EKH84_06520.
  Cytidine <=> Uridine. Cytidine + H2O <=> Uridine + Ammonia (R01878, EC 3.5.4.5). Catalysed by cytidine deaminase: EKH84_12465.
  Uracil <=> Cytosine. Cytosine + H2O <=> Uracil + Ammonia (R00974, EC 3.5.4.1). Catalysed by cytosine/creatinine deaminase: EKH84_09095.
  Cytidine <=> Cytosine. Cytidine + Orthophosphate <=> Cytosine + alpha-D-Ribose 1-phosphate (R02296, EC 2.4.2.2). Catalysed by pyrimidine-nucleoside phosphorylase: EKH84_14065; purine/pyrimidine-nucleoside phosphorylase: EKH84_08700.
  CMP <=> Cytidine. ATP + Cytidine <=> ADP + CMP (R00513, EC 2.7.1.48). Catalysed by uridine kinase: EKH84_10740, EKH84_14425.
  CMP <=> Cytidine. UTP + Cytidine <=> UDP + CMP (R00516). Catalysed by uridine kinase: EKH84_10740, EKH84_14425.
  CMP <=> Cytidine. GTP + Cytidine <=> GDP + CMP (R00517, EC 2.7.1.48). Catalysed by uridine kinase: EKH84_10740, EKH84_14425.
  CMP <=> Cytidine. dATP + Cytidine <=> dADP + CMP (R01548). Catalysed by uridine kinase: EKH84_10740, EKH84_14425.
  CMP <=> Cytidine. dGTP + Cytidine <=> dGDP + CMP (R02091). Catalysed by uridine kinase: EKH84_10740, EKH84_14425.
  CMP <=> Cytidine. dCTP + Cytidine <=> dCDP + CMP (R02371). Catalysed by uridine kinase: EKH84_10740, EKH84_14425.
  CMP <=> Cytidine. dUTP + Cytidine <=> dUDP + CMP (R02372). Catalysed by uridine kinase: EKH84_10740, EKH84_14425.
  CDP <=> CMP. ATP + CMP <=> ADP + CDP (R00512, EC 2.7.4.25). Catalysed by CMP/dCMP kinase: EKH84_14000.
  dUMP <=> dCMP. dCMP + H2O <=> dUMP + Ammonia (R01663, EC 3.5.4.12). Catalysed by dCMP deaminase: EKH84_18645.
  dUTP <=> UTP. UTP + Formate <=> dUTP + CO2 + H2O (R11635, EC 1.1.98.6). Catalysed by ribonucleoside-triphosphate reductase (formate): nrdD.
  CTP <=> dCTP. CTP + Formate <=> dCTP + CO2 + H2O (R11636, EC 1.1.98.6). Catalysed by ribonucleoside-triphosphate reductase (formate): nrdD.
  Glutaconyl-1-CoA <=> Crotonoyl-CoA. Glutaconyl-1-CoA <=> Crotonoyl-CoA + CO2 (R03028, EC 1.3.8.6, 7.2.4.5). Catalysed by carboxybiotin decarboxylase: EKH84_12140, EKH84_14020.
  L-Serine <=> D-Serine (R00589, EC 5.1.1.10). Catalysed by amino-acid racemase: EKH84_01075.
  L-Serine <=> Dehydroalanine. L-Serine <=> Dehydroalanine + H2O (R00590, EC 4.3.1.17). Catalysed by L-serine dehydratase: sdaAB, sdaAA.
  L-Serine <=> 5,10-Methylenetetrahydromethanopterin. L-Serine + 5,6,7,8-Tetrahydromethanopterin <=> 5,10-Methylenetetrahydromethanopterin + Glycine + H2O (R09099, EC 2.1.2.1). Catalysed by glycine hydroxymethyltransferase: EKH84_09015.
  Chitobiose <=> N-Acetyl-D-glucosamine. Chitobiose + H2O <=> 2 N-Acetyl-D-glucosamine (R00022, EC 3.2.1.52). Catalysed by beta-N-acetylhexosaminidase: EKH84_16985; hexosaminidase: EKH84_19510.
  Chitobiose <=> N-Acetyl-alpha-D-glucosamine 1-phosphate. Chitobiose + Orthophosphate <=> N-Acetyl-D-glucosamine + N-Acetyl-alpha-D-glucosamine 1-phosphate (R09942, EC 2.4.1.280). Catalysed by N,N'-diacetylchitobiose phosphorylase: EKH84_19080.
  Hydroxyproline <=> L-1-Pyrroline-3-hydroxy-5-carboxylate. Hydroxyproline + NAD+ <=> L-1-Pyrroline-3-hydroxy-5-carboxylate + NADH + H+ (R03291, EC 1.5.1.2). Catalysed by pyrroline-5-carboxylate reductase: proC.
  Hydroxyproline <=> L-1-Pyrroline-3-hydroxy-5-carboxylate. Hydroxyproline + NADP+ <=> L-1-Pyrroline-3-hydroxy-5-carboxylate + NADPH + H+ (R03293, EC 1.5.1.2). Catalysed by pyrroline-5-carboxylate reductase: proC.
  alpha-D-Ribose 1-phosphate <=> D-Ribose 5-phosphate (R01057, EC 5.4.2.2, 5.4.2.7). Catalysed by phosphoglucomutase: EKH84_01845; phosphopentomutase: EKH84_14070.
  UMP <=> UTP. UTP + H2O <=> UMP + Diphosphate (R00662, EC 3.6.1.9, 3.6.1.-). Catalysed by nucleoside triphosphate diphosphatase: mazG; nucleoside triphosphate pyrophosphatase: EKH84_12630.
  UMP <=> Uridine. UMP + H2O <=> Uridine + Orthophosphate (R00963, EC 3.1.3.5). Catalysed by 5'-nucleotidase: EKH84_06520.
  UMP <=> Uracil. UMP + Diphosphate <=> Uracil + 5-Phospho-alpha-D-ribose 1-diphosphate (R00966, EC 2.4.2.9). Catalysed by uracil phosphoribosyltransferase: EKH84_00200; pyrimidine operon attenuation protein / uracil phosphoribosyltransferase: pyrR (EKH84_14080).
  UMP <=> Uridine. UTP + Uridine <=> UDP + UMP (R00967). Catalysed by uridine kinase: EKH84_10740, EKH84_14425.
  UMP <=> Uridine. GTP + Uridine <=> GDP + UMP (R00968, EC 2.7.1.48). Catalysed by uridine kinase: EKH84_10740, EKH84_14425.
  UMP <=> Uridine. ITP + Uridine <=> IDP + UMP (R00970). Catalysed by uridine kinase: EKH84_10740, EKH84_14425.
  UMP <=> Uridine. dGTP + Uridine <=> dGDP + UMP (R01880). Catalysed by uridine kinase: EKH84_10740, EKH84_14425.
  UMP <=> Uridine. dTTP + Uridine <=> dTDP + UMP (R02097). Catalysed by uridine kinase: EKH84_10740, EKH84_14425.
  UMP <=> Uridine. dCTP + Uridine <=> dCDP + UMP (R02327). Catalysed by uridine kinase: EKH84_10740, EKH84_14425.
  UMP <=> Uridine. dUTP + Uridine <=> dUDP + UMP (R02332). Catalysed by uridine kinase: EKH84_10740, EKH84_14425.
  Thiamin diphosphate <=> Thiamin monophosphate. Thiamin diphosphate + H2O <=> Thiamin monophosphate + Orthophosphate (R00615, EC 3.6.1.-). Catalysed by ribosome biogenesis GTPase / thiamine phosphate phosphatase: rsgA.
  Thiamin diphosphate <=> Thiamin triphosphate. Thiamin diphosphate + ADP <=> Thiamin triphosphate + AMP (R11319, EC 2.7.4.3). Catalysed by adenylate kinase: EKH84_21190.
  Menaquinone <=> Menaquinol. Menaquinone + H+ + NADH <=> Menaquinol + NAD+ (R02964, EC 1.6.5.2). Catalysed by NAD(P)H dehydrogenase (quinone): EKH84_06220.
  Carboxynorspermidine <=> Norspermidine. Carboxynorspermidine <=> Norspermidine + CO2 (R09082, EC 4.1.1.96). Catalysed by carboxynorspermidine decarboxylase: nspC (EKH84_10310).
  meso-2,6-Diaminoheptanedioate <=> UDP-N-acetylmuramoyl-L-alanyl-gamma-D-glutamyl-meso-2,6-diaminopimelate. ATP + UDP-N-acetylmuramoyl-L-alanyl-D-glutamate + meso-2,6-Diaminoheptanedioate <=> ADP + Orthophosphate + UDP-N-acetylmuramoyl-L-alanyl-gamma-D-glutamyl-meso-2,6-diaminopimelate (R02788, EC 6.3.2.13). Catalysed by UDP-N-acetylmuramoyl-L-alanyl-D-glutamate--2,6-diaminopimelate ligase: EKH84_10405, EKH84_14350.
  UDP-N-acetylmuramoyl-L-alanyl-gamma-D-glutamyl-meso-2,6-diaminopimelate <=> UDP-N-acetylmuramoyl-L-alanyl-D-glutamyl-6-carboxy-L-lysyl-D-alanyl-D-alanine. ATP + UDP-N-acetylmuramoyl-L-alanyl-gamma-D-glutamyl-meso-2,6-diaminopimelate + D-Alanyl-D-alanine <=> ADP + Orthophosphate + UDP-N-acetylmuramoyl-L-alanyl-D-glutamyl-6-carboxy-L-lysyl-D-alanyl-D-alanine (R04617, EC 6.3.2.10). Catalysed by UDP-N-acetylmuramoyl-tripeptide--D-alanyl-D-alanine ligase: EKH84_14345.
  UDP-N-acetylmuramoyl-L-alanyl-D-glutamyl-6-carboxy-L-lysyl-D-alanyl-D-alanine <=> Undecaprenyl-diphospho-N-acetylmuramoyl-L-alanyl-D-glutamyl-meso-2,6-diaminopimeloyl-D-alanyl-D-alanine. UDP-N-acetylmuramoyl-L-alanyl-D-glutamyl-6-carboxy-L-lysyl-D-alanyl-D-alanine + di-trans,poly-cis-Undecaprenyl phosphate <=> UMP + Undecaprenyl-diphospho-N-acetylmuramoyl-L-alanyl-D-glutamyl-meso-2,6-diaminopimeloyl-D-alanyl-D-alanine (R05630, EC 2.7.8.13). Catalysed by phospho-N-acetylmuramoyl-pentapeptide-transferase: EKH84_14340.
  Undecaprenyl-diphospho-N-acetylmuramoyl-L-alanyl-D-glutamyl-meso-2,6-diaminopimeloyl-D-alanyl-D-alanine <=> Undecaprenyl-diphospho-N-acetylmuramoyl-(N-acetylglucosamine)-L-alanyl-D-glutamyl-meso-2,6-diaminopimeloyl-D-alanyl-D-alanine. Undecaprenyl-diphospho-N-acetylmuramoyl-L-alanyl-D-glutamyl-meso-2,6-diaminopimeloyl-D-alanyl-D-alanine + UDP-N-acetyl-alpha-D-glucosamine <=> Undecaprenyl-diphospho-N-acetylmuramoyl-(N-acetylglucosamine)-L-alanyl-D-glutamyl-meso-2,6-diaminopimeloyl-D-alanyl-D-alanine + UDP (R05032, EC 2.4.1.227). Catalysed by UDP-N-acetylglucosamine--N-acetylmuramyl-(pentapeptide) pyrophosphoryl-undecaprenol N-acetylglucosamine transferase: EKH84_07950.
  UDP-glucose <=> D-Glucose 1-phosphate. UDP-glucose + H2O <=> UMP + D-Glucose 1-phosphate (R00287, EC 3.6.1.9). Catalysed by nucleoside triphosphate diphosphatase: mazG.
  Sucrose <=> D-Glucose + D-Fructose. Sucrose + H2O <=> D-Fructose + D-Glucose (R00801, EC 3.2.1.20, 3.2.1.26). Catalysed by alpha-glucosidase: EKH84_05710, EKH84_06985; beta-fructofuranosidase: EKH84_03130.
  alpha,alpha-Trehalose <=> D-Glucose. alpha,alpha-Trehalose + Orthophosphate <=> D-Glucose + beta-D-Glucose 1-phosphate (R02727, EC 2.4.1.64). Catalysed by alpha,alpha-trehalose phosphorylase: EKH84_03895.
  Cellobiose <=> D-Glucose. Cellobiose + H2O <=> 2 D-Glucose (R00306, EC 3.2.1.21). Catalysed by beta-glucosidase: EKH84_06090, EKH84_06115, EKH84_06750, EKH84_10725; beta-glucosidase: EKH84_18740.
  Cellobiose <=> D-Glucose 1-phosphate. Cellobiose + Orthophosphate <=> D-Glucose 1-phosphate + D-Glucose (R00952, EC 2.4.1.20). Catalysed by cellobiose phosphorylase: EKH84_01250, EKH84_01255, EKH84_15795.
  Cellulose <=> Cellodextrin. Cellulose + H2O <=> Cellulose + Cellodextrin (R11307, EC 3.2.1.4). Catalysed by endoglucanase: EKH84_00115, EKH84_01195, EKH84_03110, EKH84_05715, EKH84_06735, EKH84_06785, EKH84_06925, EKH84_11290, EKH84_11735, EKH84_15865, EKH84_15870, EKH84_17100.
  Cellodextrin <=> Cellobiose. Cellodextrin + (n-2) H2O <=> (n-2) D-Glucose + Cellobiose (R02887, EC 3.2.1.21). Catalysed by beta-glucosidase: EKH84_06090, EKH84_06115, EKH84_06750, EKH84_10725; beta-glucosidase: EKH84_18740.
  Cellodextrin <=> Cellobiose (R11308, EC 3.2.1.4). Catalysed by endoglucanase: EKH84_00115, EKH84_01195, EKH84_03110, EKH84_05715, EKH84_06735, EKH84_06785, EKH84_06925, EKH84_11290, EKH84_11735, EKH84_15865, EKH84_15870, EKH84_17100.
  beta-D-Glucoside <=> D-Glucose. beta-D-Glucoside + H2O <=> D-Glucose + ROH (R03527, EC 3.2.1.21). Catalysed by beta-glucosidase: EKH84_06090, EKH84_06115, EKH84_06750, EKH84_10725; beta-glucosidase: EKH84_18740.
  D-Glucuronolactone <=> D-Glucarate. D-Glucuronolactone + NAD+ + 2 H2O <=> D-Glucarate + NADH + H+ (R02957, EC 1.2.1.3). Catalysed by aldehyde dehydrogenase (NAD+): EKH84_13050.
  L-Arabinose <=> L-Ribulose (R01761, EC 5.3.1.4). Catalysed by L-arabinose isomerase: araA (EKH84_06055).
  Indole-3-acetaldehyde <=> Indole-3-acetate. Indole-3-acetaldehyde + NAD+ + H2O <=> Indole-3-acetate + NADH + H+ (R02678, EC 1.2.1.3). Catalysed by aldehyde dehydrogenase (NAD+): EKH84_13050.
  Phenylacetyl-CoA <=> Phenylacetic acid. Phenylacetyl-CoA + H2O <=> Phenylacetic acid + CoA (R09840, EC 3.1.2.-). Catalysed by acyl-CoA thioesterase: EKH84_12370.
  3-Hydroxyanthranilate <=> Cinnavalininate. 2 3-Hydroxyanthranilate + 4 Oxygen <=> Cinnavalininate + 2 Superoxide + 2 Hydrogen peroxide + 2 H+ (R02670, EC 1.11.1.6). Catalysed by catalase: EKH84_03850, EKH84_16095.
  Nicotinate D-ribonucleotide <=> Nicotinate. Nicotinate D-ribonucleotide + Diphosphate + ADP + Orthophosphate <=> Nicotinate + 5-Phospho-alpha-D-ribose 1-diphosphate + ATP + H2O + H+ (R01724, EC 6.3.4.21). Catalysed by nicotinate phosphoribosyltransferase: EKH84_21745.
  Nicotinate <=> Nicotinamide. Nicotinamide + H2O <=> Nicotinate + Ammonia (R01268, EC 3.5.1.19). Catalysed by nicotinamidase/pyrazinamidase: EKH84_10250.
  Nicotinate D-ribonucleotide <=> Deamino-NAD+. Deamino-NAD+ + H2O <=> AMP + Nicotinate D-ribonucleotide (R03004, EC 3.6.1.22, 3.6.1.9). Catalysed by NAD+ diphosphatase: nudC (EKH84_19070); nucleoside triphosphate diphosphatase: mazG.
  Nicotinate D-ribonucleotide <=> Nicotinate D-ribonucleoside. Nicotinate D-ribonucleotide + H2O <=> Nicotinate D-ribonucleoside + Orthophosphate (R03346, EC 3.1.3.5). Catalysed by 5'-nucleotidase: EKH84_06520.
  Nicotinate D-ribonucleoside <=> Nicotinate. Nicotinate D-ribonucleoside + Orthophosphate <=> Nicotinate + alpha-D-Ribose 1-phosphate + H+ (R02295, EC 2.4.2.1). Catalysed by purine-nucleoside phosphorylase: deoD.
  NAD+ <=> NADP+. ATP + NAD+ <=> ADP + NADP+ (R00104, EC 2.7.1.23). Catalysed by NAD+ kinase: EKH84_11240.
  NAD+ <=> Nicotinamide. NAD+ + Histone N6-acetyl-L-lysine + H2O <=> Nicotinamide + Histone-L-lysine + O-Acetyl-ADP-ribose + H+ (R10633, EC 2.3.1.286). Catalysed by NAD-dependent protein deacetylase/lipoamidase: EKH84_15220.
  NAD+ <=> Nicotinamide. NAD+ + Protein N6-acetyl-L-lysine + H2O <=> Nicotinamide + Protein lysine + O-Acetyl-ADP-ribose + H+ (R10634, EC 2.3.1.286). Catalysed by NAD-dependent protein deacetylase/lipoamidase: EKH84_15220.
  dGDP <=> dGTP. dGTP + Pyruvate <=> dGDP + Phosphoenolpyruvate (R01858, EC 2.7.1.40). Catalysed by pyruvate kinase: pyk.
  dGDP <=> dGMP. ATP + dGMP <=> ADP + dGDP (R02090, EC 2.7.4.8). Catalysed by guanylate kinase: EKH84_11315.
  dCDP <=> dCMP. ATP + dCMP <=> ADP + dCDP (R01665, EC 2.7.4.25). Catalysed by CMP/dCMP kinase: EKH84_14000.
  1,4-beta-D-Mannan <=> D-Mannose. 1,4-beta-D-Mannan + (n-1) H2O <=> n D-Mannose (R01332, EC 3.2.1.78). Catalysed by mannan endo-1,4-beta-mannosidase: EKH84_08255, EKH84_10685, EKH84_11980; mannan endo-1,4-beta-mannosidase: EKH84_20015.
  L-Alanine <=> L-Aspartate. L-Aspartate <=> L-Alanine + CO2 (R00397, EC 4.1.1.12). Catalysed by aspartate 4-decarboxylase: aspD.
  L-Alanine <=> D-Alanine (R00401, EC 5.1.1.1). Catalysed by alanine racemase: alr (EKH84_18020).
  L-Arginine <=> D-Arginine (R00567, EC 5.1.1.10). Catalysed by amino-acid racemase: EKH84_01075.
  Indole <=> L-Tryptophan. L-Serine + Indole <=> L-Tryptophan + H2O (R00674, EC 4.2.1.20). Catalysed by tryptophan synthase alpha chain: EKH84_06915; tryptophan synthase beta chain: trpB.
  Pyridoxal phosphate <=> Pyridoxamine phosphate. Pyridoxamine phosphate + H2O + Oxygen <=> Pyridoxal phosphate + Ammonia + Hydrogen peroxide (R00277, EC 1.4.3.5). Catalysed by pyridoxamine 5'-phosphate oxidase: EKH84_20920.
  Pyridoxamine phosphate <=> Pyridoxamine. ATP + Pyridoxamine <=> ADP + Pyridoxamine phosphate (R02493, EC 2.7.1.35). Catalysed by pyridoxine kinase: EKH84_00870.
  2-Dehydro-3-deoxy-D-gluconate <=> (4S)-4,6-Dihydroxy-2,5-dioxohexanoate. 2-Dehydro-3-deoxy-D-gluconate + NAD+ <=> (4S)-4,6-Dihydroxy-2,5-dioxohexanoate + NADH + H+ (R01542, EC 1.1.1.127). Catalysed by 2-dehydro-3-deoxy-D-gluconate 5-dehydrogenase: kduD (EKH84_02680), kduD (EKH84_08780).
  O-Phospho-L-serine <=> L-Cysteine. O-Phospho-L-serine + Hydrogen sulfide <=> L-Cysteine + Orthophosphate (R07274, EC 2.5.1.47). Catalysed by cysteine synthase: EKH84_02355, EKH84_10095, cysK.
  Thymine <=> Thymidine. Thymidine + Orthophosphate <=> Thymine + 2-Deoxy-D-ribose 1-phosphate (R01570, EC 2.4.2.2). Catalysed by pyrimidine-nucleoside phosphorylase: EKH84_14065; purine/pyrimidine-nucleoside phosphorylase: EKH84_08700.
  Thymidine <=> dTMP. ATP + Thymidine <=> ADP + dTMP (R01567, EC 2.7.1.21). Catalysed by thymidine kinase: EKH84_11510.
  dTTP <=> dTMP. dTTP + H2O <=> dTMP + Diphosphate (R11323, EC 3.6.1.9, 3.6.1.-). Catalysed by nucleoside triphosphate diphosphatase: mazG; nucleoside triphosphate pyrophosphatase: EKH84_12630.
  Thymidine <=> dTMP. dTMP + H2O <=> Thymidine + Orthophosphate (R01569, EC 3.1.3.5). Catalysed by 5'-nucleotidase: EKH84_06520.
  Biotin <=> Biotinyl-5'-AMP. ATP + Biotin <=> Diphosphate + Biotinyl-5'-AMP (R01074, EC 6.3.4.15). Catalysed by BirA family transcriptional regulator, biotin operon repressor / biotin---[acetyl-CoA-carboxylase] ligase: EKH84_04115, EKH84_20420.
  Biotinyl-5'-AMP <=> Holo-[carboxylase]. Biotinyl-5'-AMP + Apo-[carboxylase] <=> AMP + Holo-[carboxylase] (R05145, EC 6.3.4.15). Catalysed by BirA family transcriptional regulator, biotin operon repressor / biotin---[acetyl-CoA-carboxylase] ligase: EKH84_04115, EKH84_20420.
  Urea <=> Urea-1-carboxylate. ATP + Urea + HCO3- <=> ADP + Orthophosphate + Urea-1-carboxylate (R00774, EC 6.3.4.6). Catalysed by urea/guanidine carboxylase: EKH84_04090, uca (EKH84_05370).
  Urea-1-carboxylate <=> CO2. Urea-1-carboxylate + H2O <=> 2 CO2 + 2 Ammonia (R00005, EC 3.5.1.54). Catalysed by allophanate hydrolase: EKH84_05375.
  Starch <=> Dextrin. Starch <=> Dextrin + Maltose (R02112, EC 3.2.1.1, 3.2.1.133). Catalysed by alpha-amylase: EKH84_03635, EKH84_08550, EKH84_17750; cyclomaltodextrinase / maltogenic alpha-amylase / neopullulanase: EKH84_00645, EKH84_04850, EKH84_11800, EKH84_17780.
  Cyclomaltodextrin <=> Maltodextrin. Cyclomaltodextrin + H2O <=> Maltodextrin (R03122, EC 3.2.1.54). Catalysed by cyclomaltodextrinase / maltogenic alpha-amylase / neopullulanase: EKH84_00645, EKH84_04850, EKH84_11800, EKH84_17780.
  Maltodextrin <=> Maltose. Maltodextrin + H2O <=> Maltose (R11262, EC 3.2.1.1, 3.2.1.133). Catalysed by alpha-amylase: EKH84_03635, EKH84_08550, EKH84_17750; cyclomaltodextrinase / maltogenic alpha-amylase / neopullulanase: EKH84_00645, EKH84_04850, EKH84_11800, EKH84_17780.
  Maltose <=> D-Glucose. Maltose + H2O <=> 2 D-Glucose (R00028, EC 3.2.1.20). Catalysed by alpha-glucosidase: EKH84_05710, EKH84_06985.
  Maltose <=> D-Glucose. Amylose + n D-Glucose <=> n Maltose (R05196, EC 2.4.1.25). Catalysed by 4-alpha-glucanotransferase: malQ.
  Tetrahydrobiopterin <=> 7,8-Dihydrobiopterin. Tetrahydrobiopterin + NADP+ <=> 7,8-Dihydrobiopterin + NADPH + H+ (R11765, EC 1.5.1.3). Catalysed by dihydrofolate reductase: EKH84_06360.
  Naringenin <=> Naringenin 7-O-beta-D-glucoside. Naringenin 7-O-beta-D-glucoside + H2O <=> Naringenin + beta-D-Glucose (R13081, EC 3.2.1.21). Catalysed by beta-glucosidase: EKH84_06090, EKH84_06115, EKH84_06750, EKH84_10725; beta-glucosidase: EKH84_18740.
  (S)-4-Hydroxymandelonitrile <=> Dhurrin. Dhurrin + H2O <=> (S)-4-Hydroxymandelonitrile + beta-D-Glucose (R10035, EC 3.2.1.21). Catalysed by beta-glucosidase: EKH84_06090, EKH84_06115, EKH84_06750, EKH84_10725; beta-glucosidase: EKH84_18740.
  Reduced FMN <=> Prenylated FMNH2. Dimethylallyl phosphate + Reduced FMN <=> Prenylated FMNH2 + Orthophosphate (R11225, EC 2.5.1.129). Catalysed by flavin prenyltransferase: EKH84_15160.
  L-Ribulose 5-phosphate <=> L-Ribulose. ATP + L-Ribulose <=> ADP + L-Ribulose 5-phosphate (R02439, EC 2.7.1.16). Catalysed by L-ribulokinase: EKH84_06060.
  5-Oxoproline <=> L-Glutamate. ATP + 5-Oxoproline + 2 H2O <=> ADP + Orthophosphate + L-Glutamate (R00251, EC 3.5.2.9). Catalysed by 5-oxoprolinase (ATP-hydrolysing) subunit A: EKH84_04105; 5-oxoprolinase (ATP-hydrolysing) subunit C: EKH84_04095.
  Propanoate <=> Propanoyl phosphate. ATP + Propanoate <=> ADP + Propanoyl phosphate (R01353, EC 2.7.2.1). Catalysed by acetate kinase: EKH84_14255.
  D-Tagatose 6-phosphate <=> D-Tagatose 1,6-bisphosphate. D-Tagatose 6-phosphate + ATP <=> D-Tagatose 1,6-bisphosphate + ADP (R03236, EC 2.7.1.11). Catalysed by 6-phosphofructokinase 1: pfkA; ATP-dependent phosphofructokinase / diphosphate-dependent phosphofructokinase: EKH84_15875.
  D-Tagatose 6-phosphate <=> D-Tagatose 1,6-bisphosphate. CTP + D-Tagatose 6-phosphate <=> CDP + D-Tagatose 1,6-bisphosphate (R03237, EC 2.7.1.11). Catalysed by 6-phosphofructokinase 1: pfkA.
  D-Tagatose 6-phosphate <=> D-Tagatose 1,6-bisphosphate. UTP + D-Tagatose 6-phosphate <=> UDP + D-Tagatose 1,6-bisphosphate (R03238, EC 2.7.1.11). Catalysed by 6-phosphofructokinase 1: pfkA.
  D-Tagatose 6-phosphate <=> D-Tagatose 1,6-bisphosphate. ITP + D-Tagatose 6-phosphate <=> IDP + D-Tagatose 1,6-bisphosphate (R03239, EC 2.7.1.11). Catalysed by 6-phosphofructokinase 1: pfkA.
  4-Aminobutyraldehyde <=> 4-Aminobutanoate. 4-Aminobutyraldehyde + NADP+ + H2O <=> 4-Aminobutanoate + NADPH + H+ (R01986, EC 1.2.1.3). Catalysed by aldehyde dehydrogenase (NAD+): EKH84_13050.
  4-Aminobutyraldehyde <=> 4-Aminobutanoate. 4-Aminobutyraldehyde + NAD+ + H2O <=> 4-Aminobutanoate + NADH + H+ (R02549, EC 1.2.1.3). Catalysed by aldehyde dehydrogenase (NAD+): EKH84_13050.
  Carboxyspermidine <=> Spermidine. Carboxyspermidine <=> Spermidine + CO2 (R09081, EC 4.1.1.96). Catalysed by carboxynorspermidine decarboxylase: nspC.
  Agmatine <=> N1-[(S)-3-amino-3-carboxypropyl]agmatine. N1-[(S)-3-amino-3-carboxypropyl]agmatine + NADP+ + H2O <=> Agmatine + L-Aspartate 4-semialdehyde + NADPH + H+ (R13291, EC 1.5.1.55). Catalysed by carboxyaminopropylagmatine dehydrogenase: EKH84_10305.
  N1-[(S)-3-amino-3-carboxypropyl]agmatine <=> N1-(3-Aminopropyl)agmatine. N1-[(S)-3-amino-3-carboxypropyl]agmatine <=> N1-(3-Aminopropyl)agmatine + CO2 (R13284, EC 4.1.1.127). Catalysed by carboxyaminopropylagmatine decarboxylase: nspC.
  3,4-Dihydroxymandelaldehyde <=> 3,4-Dihydroxyphenylethyleneglycol. 3,4-Dihydroxyphenylethyleneglycol + NAD+ <=> 3,4-Dihydroxymandelaldehyde + NADH + H+ (R04880, EC 1.1.1.1). Catalysed by acetaldehyde dehydrogenase / alcohol dehydrogenase: adhE.
  Creatinine <=> N-Methylhydantoin. Creatinine + H2O <=> N-Methylhydantoin + Ammonia (R02922, EC 3.5.4.21). Catalysed by cytosine/creatinine deaminase: EKH84_09095.
  3'-Phosphoadenylyl sulfate <=> Adenylyl sulfate. 3'-Phosphoadenylyl sulfate + H2O <=> Adenylyl sulfate + Orthophosphate (R00508, EC 3.1.3.7). Catalysed by bifunctional oligoribonuclease and PAP phosphatase NrnA: EKH84_08940.
  D-Galactose <=> D-Tagatose (R13545, EC 5.3.1.4). Catalysed by L-arabinose isomerase: araA.
  Arabinan <=> L-Arabinose. Arabinan + H2O <=> Arabinan + L-Arabinose (R01762, EC 3.2.1.55). Catalysed by alpha-L-arabinofuranosidase: EKH84_06070; arabinoxylan arabinofuranohydrolase: EKH84_01040.
  Lactose <=> alpha-D-Glucose + D-Galactose. Lactose + H2O <=> alpha-D-Glucose + D-Galactose (R01678, EC 3.2.1.23). Catalysed by beta-galactosidase: EKH84_04585, EKH84_04590, EKH84_19640.
  Raffinose <=> Sucrose. Raffinose + H2O <=> D-Galactose + Sucrose (R01103, EC 3.2.1.22). Catalysed by alpha-galactosidase: EKH84_19655, EKH84_20060, EKH84_20065.
  Raffinose <=> Melibiose. Raffinose + H2O <=> Melibiose + D-Fructose (R02410, EC 3.2.1.26). Catalysed by beta-fructofuranosidase: EKH84_03130.
  Melibiose <=> D-Glucose. Melibiose + H2O <=> D-Galactose + D-Glucose (R01101, EC 3.2.1.22). Catalysed by alpha-galactosidase: EKH84_19655, EKH84_20060, EKH84_20065.
  Stachyose <=> D-Gal alpha 1->6D-Gal alpha 1->6D-Glucose. Stachyose + H2O <=> D-Gal alpha 1->6D-Gal alpha 1->6D-Glucose + D-Fructose (R03635, EC 3.2.1.26). Catalysed by beta-fructofuranosidase: EKH84_03130.
  D-Gal alpha 1->6D-Gal alpha 1->6D-Glucose <=> D-Galactose. D-Gal alpha 1->6D-Gal alpha 1->6D-Glucose + H2O <=> D-Galactose + Melibiose (R05549, EC 3.2.1.22). Catalysed by alpha-galactosidase: EKH84_19655, EKH84_20060, EKH84_20065.
  Raffinose <=> Stachyose. Stachyose + H2O <=> Raffinose + D-Galactose (R03634, EC 3.2.1.22). Catalysed by alpha-galactosidase: EKH84_19655, EKH84_20060, EKH84_20065.
  sn-Glycerol 3-phosphate <=> Glycerone phosphate. sn-Glycerol 3-phosphate + NAD+ <=> Glycerone phosphate + NADH + H+ (R00842, EC 1.1.1.94). Catalysed by glycerol-3-phosphate dehydrogenase (NAD(P)+): EKH84_14125.
  sn-Glycerol 3-phosphate <=> Glycerone phosphate. sn-Glycerol 3-phosphate + NADP+ <=> Glycerone phosphate + NADPH + H+ (R00844, EC 1.1.1.94). Catalysed by glycerol-3-phosphate dehydrogenase (NAD(P)+): EKH84_14125.
